One subsystem of MegaModel for ASV00001;seqs=10697401;samples=1978 from 2 members (ModelSEED/MicrobiomeNotebooks), a genome-scale metabolic model of an organism or community that the file does not name: 131 reactions and 112 genes.
The model file names no subsystems; reactions are grouped by the subsystem or pathway that their identifiers have in BiGG, VMH, KEGG or MetaCyc, so a group may be only a fragment of its pathway.

- ATP + Water → ADP + proton + hydrogenphosphate in the cytosol. Demand for ATP, Cytosolic, no gene assigned.
- → DNA replication in the cytosol. DNA replication, encoded by unknown genes and ADH70_RS01280 and unknown gene and (ADH70_RS00460 or ADH70_RS21395) and ADH70_RS11835 and ADH70_RS03190 and unknown gene and ADH70_RS18490 and ADH70_RS03450 and ADH70_RS15430 and unknown gene and (ADH70_RS05355 or ADH70_RS06010 or ADH70_RS13300 or ADH70_RS17745) and (ADH70_RS21195 or ADH70_RS12860) and ADH70_RS04110 and ADH70_RS00565 and ADH70_RS00915 and (ADH70_RS18465 or ADH70_RS10175) and ADH70_RS13520 and ADH70_RS19140 and (ADH70_RS18470 or ADH70_RS10180) and ADH70_RS18485 and ADH70_RS04105.
- → Protein biosynthesis in the cytosol. Protein biosynthesis, encoded by ADH70_RS14120 and ADH70_RS10855 and ADH70_RS14065 and ADH70_RS04055 and ADH70_RS14110 and ADH70_RS11060 and ADH70_RS14130 and ADH70_RS00455 and ADH70_RS14045 and ADH70_RS14100 and ADH70_RS14105 and ADH70_RS14125 and ADH70_RS01990 and ADH70_RS22665 and ADH70_RS13980 and ADH70_RS14000 and ADH70_RS00570 and ADH70_RS03715 and unknown genes and ADH70_RS10105 and ADH70_RS06790 and ADH70_RS14060 and ADH70_RS14075 and ADH70_RS04840 and (ADH70_RS11235 or ADH70_RS18810) and ADH70_RS14070 and ADH70_RS11805 and (ADH70_RS13000 or ADH70_RS01110) and (ADH70_RS18805 or ADH70_RS08265) and ADH70_RS15575 and ADH70_RS14445 and ADH70_RS14050 and ADH70_RS08270 and ADH70_RS18815 and ADH70_RS16445 and ADH70_RS18820 and ADH70_RS08155 and ADH70_RS06795 and ADH70_RS14140 and ADH70_RS13990 and ADH70_RS04200 and ADH70_RS17645 and ADH70_RS14055 and ADH70_RS16505 and ADH70_RS22660 and ADH70_RS03525 and ADH70_RS14135 and ADH70_RS14085 and ADH70_RS00485 and ADH70_RS16410 and ADH70_RS18495 and ADH70_RS14090 and ADH70_RS12980 and ADH70_RS00465 and ADH70_RS06320 and ADH70_RS19355 and ADH70_RS08180 and ADH70_RS14040 and ADH70_RS14005 and ADH70_RS14115 and ADH70_RS18875 and ADH70_RS04050 and ADH70_RS18600 and unknown gene and ADH70_RS03425 and ADH70_RS14080 and ADH70_RS16405 and ADH70_RS12070 and ADH70_RS16485 and ADH70_RS16450 and ADH70_RS00925 and ADH70_RS04850 and ADH70_RS12975 and ADH70_RS04405 and ADH70_RS14095 and ADH70_RS13995.
- → RNA transcription in the cytosol. RNA transcription, encoded by ADH70_RS03540 and unknown gene and (ADH70_RS03195 or ADH70_RS18825) and ADH70_RS18500 and ADH70_RS16425 and unknown gene and ADH70_RS16420 and unknown gene and ADH70_RS11855 and ADH70_RS10155 and ADH70_RS13985 and unknown gene and ADH70_RS03445.
Boundary reactions, cytosol, leaves the system: 4-Hydroxy-benzyl alcohol; 5-deoxyribose; Hydroquinone; Biotin.
Boundary reactions, cytosol, both ways: 4,5-dihydroxy-2,3-pentanedione; Produced biomass; Peptidoglycan polymer (n-1 subunits).
Boundary reactions, extracellular space, both ways: meso-2,6-Diaminoheptanedioate; L-cysteate(1-); Acetate; Acetaldehyde; N-acetyl-D-glucosamine; L-alanine; L-alanyl-L-aspartate; L-alanyl-L-glutamine; L-alanyl-L-glutamate; L-alanylglycine; L-alanyl-L-histidine; L-alanyl-L-leucine; L-alanyl-L-threonine; L-arabinose; Arabinotriose; Arbutin; L-arginine; Arsenobetaine; Biotin; butanesulfonate; calcium(2+); Cadmium; cellobiose; L-cysteinylglycine; Chloride; Carbon dioxide; Co2+; chromate; Cu2+; laurate; Dextrin; Ethanolamine; ethanesulfonate; Ethanol; Fe2+; Fe3+; Folate; Formate; D-Fructose; Fumarate; D-Galactose; galactitol; D-Glucosamine; D-glucose; L-glutamate; Glycyl-L-asparagine; Glycyl-L-aspartate; glycine betaine; Glycerol 3-phosphate; Gly-Cys; Glycyl-L-glutamine; Glycyl-L-glutamate; Glycylleucine; Glycyl-L-methionine; Glycylphenylalanine; Glycylproline; Glycyl-L-tyrosine; proton; Hydrogen; Water; hexanesulfonate; Hg2+; Hypoxanthine; L-isoleucine; Isethionic acid; potassium; D-lactate; L-lactate; Lactose; L-leucine; L-lysine; Maltose; Maltohexaose; maltotriose; D-Mannose; mannotriose (beta-1,4); Melibiose; L-methionine; L-methionyl-L-alanine; magnesium; Mn2+; D-Mannitol; 3-(n-Morpholino)Propanesulfonic Acid; Menaquinone 7; methanesulfonate; Sodium; Ammonium; O2; octadecanoate (n-C18:0); Ornithine; Lead; L-phenylalanine; Protoheme; hydrogenphosphate; (R)-Pantothenate; L-proline; Putrescine; Raffinose; Riboflavin; Salicin; D-glucitol; L-serine; Siroheme; sulfate; Spermidine; Stachyose; Succinate; Sucrose; sulfoacetate; Taurine; Thiamin; Trehalose; tetradecanoate (n-C14:0); L-tyrosine; uracil; L-valine; Xanthine; aldehydo-D-xylose; Zinc; Choline.

Subsystem: Exchange/demand reaction